AGORA2 Campylobacter jejuni subsp jejuni ICDCCJ07002: Galactose metabolism
Organism: Campylobacter jejuni subsp jejuni ICDCCJ07002
3 reactions and 10 genes.

1. 2-dehydro-3-deoxy-6-phosphogalactonate aldolase, EC 4.1.2.21
   2-Dehydro-3-deoxy-D-galactonate 6-phosphate <=> Glyceraldehyde 3-phosphate + Pyruvate  (cytosol)
   Genes: WP_002854273.1 or WP_032600177.1 or H840_RS01740 or WP_002779270.1
   MetaNetX MNXR55208

2. UTP-Glucose-1-Phosphate Uridylyltransferase, EC 2.7.7.9
   D-Glucose 1-phosphate + H+ + UTP <=> Diphosphate + UDPglucose  (cytosol)
   Genes: H840_RS0107600 or WP_002855454.1
   MetaNetX MNXR69105

3. UDPglucose 4-Epimerase, EC 5.1.3.2
   UDPglucose <=> UDP-D-galactose(2-)  (cytosol)
   Genes: H840_RS05210 or H840_RS04125 or H840_RS04105 or WP_002853529.1
   KEGG R00291; MetaNetX MNXR105057

Genes: WP_002854273.1, WP_032600177.1, H840_RS01740, WP_002779270.1, H840_RS0107600, WP_002855454.1, H840_RS05210, H840_RS04125, H840_RS04105, WP_002853529.1